One subsystem of AGORA2 Enterococcus faecium HF50204, a genome-scale metabolic model of Enterococcus faecium HF50204, version 2.01: 8 reactions and 4 genes.

1. arabinotriose arabinosidase, EC 3.2.1.55
   Arabinotriose + 2 Water => 3 L-arabinose  (extracellular space)
   Genes: SSC_RS15170 or SSC_RS15145
   MetaNetX MNXR80461

2. Beta-2-1 fructan degradation, extracellular, EC 3.2.1.65
   2 Water + Kestose (2 fru, 1 glc inulin-type fructo-oligosaccharide) => 2 D-Fructose + D-glucose  (extracellular space)

3. Beta-2-1 fructan degradation, extracellular, EC 3.2.1.65
   4 Water + Kestopentaose (4 fru, 1 glc inulin-type fructo-oligosaccharide) => 4 D-Fructose + D-glucose  (extracellular space)

4. Beta-2-1 fructan degradation, extracellular, EC 3.2.1.65
   3 Water + Kestotetraose (3 fru, 1 glc inulin-type fructo-oligosaccharide) => 3 D-Fructose + D-glucose  (extracellular space)

5. a-galactosidase (stachyose), EC 3.2.1.22
   Water + Stachyose <=> D-Galactose + Raffinose  (cytosol)
   Genes: SSC_RS11400
   MetaNetX MNXR35877

6. Raffinose galactohydrolase, EC 3.2.1.22
   Water + Raffinose => D-Galactose + Sucrose  (cytosol)
   Genes: SSC_RS11400
   MetaNetX MNXR32322

7. raffinose hydrolyzing enzyme, EC 3.2.1.26
   Water + Raffinose => D-Fructose + Melibiose  (cytosol)
   Genes: SSC_RS06645
   MetaNetX MNXR84097

8. a-galactosidase (melibiose), EC 3.2.1.22
   Water + Melibiose => D-Galactose + D-glucose  (cytosol)
   Genes: SSC_RS11400
   MetaNetX MNXR93706

Subsystem: Plant polysaccharide degradation